One subsystem of V (opencobra/cobratoolbox), a genome-scale metabolic model of Homo sapiens: 9 reactions and 23 genes.

- Glyoxylate + H2O + NAD+ → 2 H+ + NADH + Oxalate in the cytosol. glyoxylate oxidase, encoded by (LDHA) or (UEVLD) or (LDHB and LDHA) or (LDHD) or (LDHAL6B) or (LDHB) or (LDHAL6A) or (LDHC) or (LDHD) or (LDHC).
- Glyoxylate + H+ + NADPH → Glycolate + NADP+ in the cytosol. Glycolate dehydrogenase (NADP) (EC 1.1.1.79), encoded by GRHPR.
- Glycolate + O2 → Glyoxylate + Hydrogen peroxide in the peroxisome. Glycolate oxidase, peroxisome (EC 1.1.3.15), encoded by (HAO2) or (HAO1) or (HAO2).
- Glyoxylate + H2O + O2 → Hydrogen peroxide + H+ + Oxalate in the peroxisome. glyoxylate oxidase, peroxisomal (EC 1.2.3.5), encoded by (HAO1) or (HAO2) or (HAO2).
- H+ + Hydroxypyruvate + NADPH → (R)-Glycerate + NADP+ in the cytosol. Hydroxypyruvate reductase (NADPH) (EC 1.1.1, 1.1.1.79, 1.1.1.81), encoded by GRHPR.
- ATP + (R)-Glycerate → D-Glycerate 2-phosphate + ADP + H+ in the cytosol. glycerate kinase (EC 2.7.1.165, 2.7.1.31), no gene assigned.
- ATP + D-Xylulose → ADP + H+ + D-Xylulose 1-phosphate in the cytosol. ketohexokinase (D-xylulose), encoded by (KHK) or (KHK).
- D-Xylulose 1-phosphate ⇌ Dihydroxyacetone phosphate + Glycolaldehyde in the cytosol. D-Fructose 1-phosphate D-glyceraldehyde-3-phosphate-lyase (EC 4.1.2.19), encoded by (ALDOA) or (ALDOB) or (ALDOA) or (ALDOC) or (ALDOA).
- Glycolaldehyde + H2O + NAD+ → Glycolate + 2 H+ + NADH in the cytosol. Glycolaldehyde dehydrogenase (EC 1.2.1.21), encoded by (ALDH3A1) or (ALDH9A1) or (ALDH1A2) or (ALDH3A2) or (ALDH3B2) or (ALDH1A2) or (ALDH3B1) or (ALDH1A1) or (ALDH1A2) or (ALDH7A1) or (ALDH1A3).

Genes: ALDOA, ALDOB, ALDOC, ALDH3A1, ALDH9A1, ALDH1A2, ALDH3A2, ALDH3B2, ALDH3B1, ALDH1A1, ALDH7A1, ALDH1A3, LDHA, UEVLD, LDHB, LDHD, LDHAL6B, LDHAL6A, LDHC, HAO1, HAO2, GRHPR, KHK

Subsystem: Glyoxylate and Dicarboxylate Metabolism